Xylene degradation in Streptococcus pyogenes
Subsystem of 1314.999 (emmamglass/Bacterial_Pathogens_GENRE_Database), a genome-scale metabolic model of Streptococcus pyogenes. It holds 3 reactions and 3 genes.
The model file names no subsystems; reactions are grouped by the subsystem or pathway that their identifiers have in BiGG, VMH, KEGG or MetaCyc, so a group may be only a fragment of its pathway.
Gene identifiers with a prefix, such as spy:SPy_1139, appear to be sequence matches in KEGG and can belong to other species.

- 2-Hydroxy-5-methyl-cis,cis-muconate <-> 2-Oxo-5-methyl-cis-muconate in the cytosol. 2-Hydroxy-5-Methyl-Cis,Cis-Muconate 2-Oxo-5-Methyl-Cis-Muconate Isomerase (EC 5.3.2.-), encoded by spy:SPy_1139.
- 4-Methylcatechol + O2 -> 2-Hydroxy-5-methyl-cis,cis-muconic semialdehyde + H+ in the cytosol. 4-Methylcatechol:oxygen 2,3-oxidoreductase(decyclizing) (EC 1.13.11.2), encoded by stg:MGAS15252_1632 or too:C7K38_03785.
- 3-Methylcatechol + O2 -> 2-Hydroxy-6-oxo-hept-2,4-dienoate + H+ in the cytosol. 3-Methylcatechol:oxygen 2,3-oxidoreductase(decyclizing) (EC 1.13.11.2), encoded by stg:MGAS15252_1632 or too:C7K38_03785.

Genes: spy:SPy_1139, stg:MGAS15252_1632, too:C7K38_03785